Frondihabitans sp. Leaf304 (dtriadis/ModelSEEDpy): Biotin metabolism
Organism: Frondihabitans sp. Leaf304
5 reactions and 1 gene.
The model file names no subsystems; reactions are grouped by the subsystem or pathway that their identifiers have in BiGG, VMH, KEGG or MetaCyc, so a group may be only a fragment of its pathway.

reaction | equation | compartment | EC | gene rule | PMID
rxn00792_c0: Biotin:CoA ligase (AMP-forming) | ATP + BIOT -> PPi + Biotinyl-5-AMP | cytosol | 6.2.1.11, 6.3.4.10, 6.3.4.11 | ASF54_RS04970 | -
rxn06864_c0: Biotinyl-5'-AMP:apo-[carboxylase] ligase (AMP-forming) | Biotinyl-5-AMP + Apo-[carboxylase] <-> AMP + H+ + Holo-[carboxylase] | cytosol | 6.3.4.10, 6.3.4.11, 6.3.4.15 | ASF54_RS04970 | -
rxn02297_c0: 6-Carboxyhexanoyl-CoA:L-alanine C-carboxyhexanoyltransferase (decarboxylating) | L-Alanine + H+ + Pimeloyl-CoA -> CoA + CO2 + 8-Amino-7-oxononanoate | cytosol | 2.3.1.47 | - | -
rxn02312_c0: S-Adenosyl-L-methionine:8-amino-7-oxononanoate aminotransferase | 8-Amino-7-oxononanoate + S-Adenosyl-L-methionine -> 7-8-Diaminononanoate + S-Adenosyl-4-methylthio-2-oxobutanoate | cytosol | 2.6.1.62 | - | -
rxn02277_c0: 7,8-Diaminononanoate:carbon-dioxide cyclo-ligase | ATP + CO2 + 7-8-Diaminononanoate -> ADP + Phosphate + 3 H+ + Dethiobiotin | cytosol | 6.3.3.3 | - | -